Organism: Saccharomyces cerevisiae
Category: Metabolite Pathway / Metabolic

Summary:
The biosynthesis of cardiolipin (CL) begins in the endoplasmic reticulum. Glycerone phosphate interacts with an NADPH resulting in the release of NADP and glycerol 3-phosphate. Glycerol 3-phosphate reacts with glycerol-3-phosphate O-acyltransferase resulting in the release of 1-acyl-sn-glycerol 3-phosphate (lysophosphatidic acid or LysoPA). The resulting compound reacts with an acyl-CoA via lysophosphatidate acyltransferase, resulting in the release of a phosphatidic acid (PA or 1,2-diacyl-sn-glycerol 3-phosphate). Phosphatidic acid is transported to the mitochondrial outer membrane. Once in, it gets transported into the mitochondrial inner membrane. The phosphatidic acid reacts with cytidine triphosphate through a phosphatidate cytidyltransferase resulting in the release of a CDP-diacylglycerol (CDP-DG). The resulting compound reacts with a glycerol 3-phosphate through a CDP-diacylglycerol-glycerol-3-phosphate 3-phosphatidyltransferase resulting in the release of cytidine monophosphate and phosphatidylglycerophosphate (PGP). PGP reacts with phosphatidylglycerophosphatase GEP4 resulting in the release of phosphatidylglycerol (PG). PG reacts with a CDP-DG through a cardiolipin synthase resulting in the release of CL and cytidine monophosphate. Cardiolipin remodelling begins with the removal of an acyl chain to form 1-monolysocardiolipin (1-MLCL) via the lipase Cld1p. This is followed by the enzyme Taz1p transferring an acyl chain from a phospholipid (e.g. phosphatidylcholine) to reform cardiolipin.

Steps:
1. Hydrogen Ion + Glycerone phosphate + NADPH => NADP + Glycerol 3-phosphate
2. (2E)-Hexadecenoyl-CoA + Glycerol 3-phosphate => Coenzyme A + 1-palmitoylglycerol 3-phosphate; enzyme: Glycerol-3-phosphate O-acyltransferase (GPT2, SCT1)
3. Palmityl-CoA + 1-palmitoylglycerol 3-phosphate => Coenzyme A + PA(14:1(9Z)/15:1(9Z)); enzyme: oleoyl-CoA: lysophosphatidate acyltransferase (LOA1, ALE1, TGL4, SLC1, TGL5)
4. Transport: PA(14:1(9Z)/15:1(9Z)) [Mitochondrial Outer Membrane] => PA(14:1(9Z)/15:1(9Z)) [Inner Membrane]; transporter: Ups1/Mdm35p heterodimer (UPS1, MDM35)
5. Transport: PA(14:1(9Z)/15:1(9Z)) [Endoplasmic Reticulum] => PA(14:1(9Z)/15:1(9Z)) [Mitochondrial Outer Membrane]; transporter: ERMES COMPLEX (MMM1, MDM12, MDM10, MDM34)
6. Cytidine triphosphate + PA(14:1(9Z)/15:1(9Z)) + Hydrogen Ion => Pyrophosphate + CDP-DG(14:1(9Z)/15:1(9Z)); enzyme: Phosphatidate cytidylyltransferase (CDS1, TAM41); EC 2.7.7.41
7. Glycerol 3-phosphate + CDP-DG(14:1(9Z)/15:1(9Z)) => Cytidine monophosphate + PGP(16:0/16:0) + Hydrogen Ion; enzyme: CDP-diacylglycerol--glycerol-3-phosphate 3-phosphatidyltransferase (PGS1); EC 2.7.8.5
8. Water + PGP(16:0/16:0) => PG(16:0/16:0) + Phosphate; enzyme: Phosphatidylglycerophosphatase GEP4, mitochondrial (GEP4); EC 3.1.3.27
9. PG(16:0/16:0) + CDP-DG(16:1(11Z)/25:0) => Cytidine monophosphate + CL(14:1(9Z)/15:1(9Z)/16:1(11Z)/25:0) + Hydrogen Ion; enzyme: Cardiolipin synthase (CMP-forming) (CRD1); EC 2.7.8.41
10. CL(14:1(9Z)/15:1(9Z)/16:1(11Z)/25:0) => CL(14:1(9Z)/15:1(9Z)/16:1(11Z)/25:0) (the change is not specified)
11. CL(14:1(9Z)/15:1(9Z)/16:1(11Z)/25:0) => 1-MLCL(0:0/16:0/16:0/16:0); enzyme: lipase Cldp1 (CENPK1137D_3078)
12. 1-MLCL(0:0/16:0/16:0/16:0) => 2-MLCL(16:0/16:0/16:0/0:0)
13. 2-MLCL(16:0/16:0/16:0/0:0) => 2-MLCL(16:0/16:0/16:0/0:0) (the change is not specified)
14. 2-MLCL(16:0/16:0/16:0/0:0) => CL(14:1(9Z)/15:1(9Z)/16:1(11Z)/25:0); enzyme: transacylase Taz1p (CENPK1137D_1833)

Proteins:
Glycerol-3-phosphate O-acyltransferase 2 (GPT2, P36148); Glycerol-3-phosphate O-acyltransferase 1 (SCT1, P32784); acyl-CoA:lyso-phospholipid acyltransferase (ALE1, Q08548); Probable 1-acyl-sn-glycerol-3-phosphate acyltransferase (SLC1, P33333); Lipase 4 (TGL4, P36165); Lysophosphatidic acid:oleoyl-CoA acyltransferase 1 (LOA1, Q06508); Lipase 5 (TGL5, Q12043); CDP-diacylglycerol--glycerol-3-phosphate 3-phosphatidyltransferase (PGS1, P25578); Phosphatidate cytidylyltransferase, mitochondrial (TAM41, P53230); Phosphatidylglycerophosphatase GEP4, mitochondrial (GEP4, P38812); Protein UPS1, mitochondrial (UPS1, Q05776); Mitochondrial distribution and morphology protein 34 (MDM34, P53083); Phosphatidate cytidylyltransferase (CDS1, P38221); Mitochondrial distribution and morphology protein 35 (MDM35, O60200); Maintenance of mitochondrial morphology protein 1 (MMM1, P41800); Mitochondrial distribution and morphology protein 10 (MDM10, P18409); Mitochondrial distribution and morphology protein 12 (MDM12, Q92328); Cardiolipin synthase (CMP-forming) (CRD1, Q07560); lipase Cldp1 (CENPK1137D_3078, N1P9W4); transacylase Taz1p (CENPK1137D_1833, N1NWI7)

Metabolites:
(2E)-Hexadecenoyl-CoA; 1-MLCL(0:0/16:0/16:0/16:0); 1-palmitoylglycerol 3-phosphate; 2-MLCL(16:0/16:0/16:0/0:0); CDP-DG(14:1(9Z)/15:1(9Z)); CDP-DG(16:1(11Z)/25:0); CL(14:1(9Z)/15:1(9Z)/16:1(11Z)/25:0); Coenzyme A; Cytidine monophosphate; Cytidine triphosphate; Glycerol 3-phosphate; Glycerone phosphate; Hydrogen Ion; NADP; NADPH; PA(14:1(9Z)/15:1(9Z)); PG(16:0/16:0); PGP(16:0/16:0); Palmityl-CoA; Phosphate; Pyrophosphate; Water

References:
PMID 8196651, PMID 7961476, PMID 15210723, PMID 7476212, PMID 8789261, PMID 9169874, PMID 11544256, PMID 8196765, PMID 24374639, PMID 7608137, PMID 1332308, PMID 8972579, PMID 8203164

Pathway: Cardiolipin Biosynthesis CL(14:1(9Z)/15:1(9Z)/16:1(11Z)/25:0) (SMP0010094, PW010952)